46503.2312 (emmamglass/PATHGENN): Citrate cycle (TCA cycle)
Organism: Parabacteroides merdae
10 reactions and 14 genes.
The model file names no subsystems; reactions are grouped by the subsystem or pathway that their identifiers have in BiGG, VMH, KEGG or MetaCyc, so a group may be only a fragment of its pathway.
The model names genes by KEGG entries, such as pdi:BDI_0389. These are probably homologs, not this organism's own genes.

reaction | equation | compartment | EC | gene rule | PMID
Malate Dehydrogenase (Nad) | L-Malate + NAD <=> Oxaloacetate + NADH + H+ | cytosol | 1.1.1.299, 1.1.1.37 | pdi:BDI_0389 or pdi:BDI_0711 | -
Citrate Synthase | H2O + Acetyl-CoA + Oxaloacetate => CoA + H+ + Citrate | cytosol | 2.3.3.1, 2.3.3.16, 2.3.3.3 | pdi:BDI_1076 | -
Aconitate Hydratase | Citrate <=> H2O + cis-Aconitate | cytosol | 4.2.1.3, 4.2.1.4 | pdi:BDI_1074 or hyf:DTO96_101282 | -
Aconitate Hydratase, Cytoplasmic, Putative / Citrate Hydro-Lyase/Aconitase, Putative | cis-Aconitate + H2O <=> Isocitrate | cytosol | 4.2.1.3 | pdi:BDI_1074 or hyf:DTO96_101282 | -
Isocitrate:Nadp+ Oxidoreductase | Isocitrate + NADP <=> NADPH + H+ + Oxalosuccinate | cytosol | 1.1.1.42 | parc:CI960_09090 | -
IDH (ambiguous) | Oxalosuccinate + H+ => CO2 + 2-Oxoglutarate | cytosol | 1.1.1.42, 4.1.1.- | parc:CI960_09090 | -
Complex_II | Succinate + Q <=> Fumarate + QH2 | cytosol | 1.3.5.1 | pdi:BDI_3210 or pdi:BDI_3208 or pdi:BDI_3209 or caba:SBC2_75270 | -
Fumarate Hydratase | L-Malate <=> H2O + Fumarate | cytosol | 4.2.1.2 | bvs:BARVI_05725 | -
Pyruvic Carboxylase | ATP + Pyruvate + H2CO3 => ADP + Phosphate + Oxaloacetate + H+ | cytosol | 6.4.1.1 | parc:CI960_19645 or sva:SVA_1885 | -
2-oxoacid dehydrogenase family protein | Succinyl-CoA + Dihydrolipoamide-E <=> S-Succinyldihydrolipoamide-E + CoA | cytosol | 2.3.1.61 | bfg:BF638R_1636 | -

Genes: pdi:BDI_0389, pdi:BDI_0711, parc:CI960_09090, pdi:BDI_3210, pdi:BDI_3208, pdi:BDI_3209, caba:SBC2_75270, pdi:BDI_1074, hyf:DTO96_101282, bvs:BARVI_05725, parc:CI960_19645, sva:SVA_1885, pdi:BDI_1076, bfg:BF638R_1636